Citric Acid Cycle in Bacillus clausii KSM K16
Subsystem of EMBL GEMs Bacillus clausii KSM K16, a genome-scale metabolic model of Bacillus clausii KSM K16. It holds 9 reactions and 14 genes.
The model file names no subsystems; reactions are grouped by the subsystem or pathway that their identifiers have in BiGG, VMH, KEGG or MetaCyc, so a group may be only a fragment of its pathway.

reaction | equation | compartment | EC | gene rule | PMID
AKGDb: Oxoglutarate dehydrogenase (dihydrolipoamide S-succinyltransferase) | Coenzyme A + S Succinyldihydrolipoamide => Succinyl-CoA + Dihydrolipoamide | cytosol | 2.3.1.61 | - | -
SUCOAS: Succinyl-CoA synthetase (ADP-forming) | ATP + Coenzyme A + Succinate <=> ADP + Phosphate + Succinyl-CoA | cytosol | 6.2.1.5 | sucD and WP_011247124.1 | -
FUM: Fumarase | Fumarate + H2O <=> L-Malate | cytosol | 4.2.1.2 | WP_011246589.1 | -
MDH: Malate dehydrogenase | L-Malate + Nicotinamide adenine dinucleotide <=> H+ + Nicotinamide adenine dinucleotide - reduced + Oxaloacetate | cytosol | 1.1.1.37 | WP_011247556.1 | -
CS: Citrate synthase | Acetyl-CoA + H2O + Oxaloacetate => Citrate + Coenzyme A + H+ | cytosol | 2.3.3.3 | WP_011247558.1 or WP_011248877.1 | -
ACONT: Aconitase | Citrate <=> Isocitrate | cytosol | 4.2.1.3 | WP_011247000.1 | -
ICDHyr: Isocitrate dehydrogenase (NADP) | Isocitrate + Nicotinamide adenine dinucleotide phosphate <=> 2-Oxoglutarate + CO2 + Nicotinamide adenine dinucleotide phosphate - reduced | cytosol | 1.1.1.42 | WP_011247557.1 | -
AKGDH: 2-Oxogluterate dehydrogenase | 2-Oxoglutarate + Coenzyme A + Nicotinamide adenine dinucleotide => CO2 + Nicotinamide adenine dinucleotide - reduced + Succinyl-CoA | cytosol | 2.3.1.61 | WP_011246956.1 and WP_011246957.1 and lpdA | -
SUCD1: Succinate dehydrogenase | Flavin adenine dinucleotide reduced + Fumarate => Flavin adenine dinucleotide oxidized + Succinate | cytosol | 1.3.5.1 | WP_011247505.1 and WP_011247506.1 and SR921_RS14240 | -

Genes: WP_011247000.1, WP_011246956.1, WP_011246957.1, lpdA, WP_011247558.1, WP_011248877.1, WP_011246589.1, WP_011247557.1, WP_011247556.1, WP_011247505.1, WP_011247506.1, SR921_RS14240, sucD, WP_011247124.1